One subsystem of AGORA2 Streptococcus agalactiae STIR CD 09, a genome-scale metabolic model of Streptococcus agalactiae STIR CD 09, version 2.01: 19 reactions and 23 genes.

1. D-Arabinonate hydro-lyase
   D-Arabinonate <=> 2-Dehydro-3-deoxy-D-xylonate + H2O  (cytosol)
   Genes: WP_001270882.1

2. L-arabinitol:NADP oxidoreductase, EC 1.1.1.21
   L-arabinitol + NADP+ <=> L-arabinose + H+ + NADPH  (cytosol)
   Genes: SAG0122_RS116995

3. L-arabinose isomerase, EC 5.3.1.4
   L-arabinose <=> L-Ribulose  (cytosol)
   Genes: WP_001294263.1 or SAG0122_RS111515 or SAG0122_RS112690

4. 2-deoxy-D-gluconate 3-dehydrogenase
   2-Deoxy-D-gluconate + NAD+ <=> 3-Dehydro-2-deoxy-D-gluconate + H+ + NADH  (cytosol)
   Genes: SAG0122_RS112260

5. GDP-L-galactose phosphorylase
   phosphate + GDP-L-galactose <=> D-galactopyranose 1-phosphate + GDP + H+  (cytosol)
   Genes: WP_001238953.1

6. D-Gluconate:NAD+ 5-oxidoreductase
   D-gluconate + NAD+ <=> 5-Dehydro-D-gluconate + H+ + NADH  (cytosol)
   Genes: WP_000139171.1

7. D-Galactono-1,4-lactone hydroxyacylhydrolase
   gamma-D-Galactonolactone + H2O <=> D-Galactonate + H+  (cytosol)
   Genes: WP_000240197.1

8. glucuronate isomerase (D-glucuronate), EC 5.3.1.12
   D-glucuronate <=> D-Fructuronate  (cytosol)
   Genes: WP_000143780.1 or SAG0122_RS114085

9. Mannonate oxidoreductase, EC 1.1.1.57
   D-Mannonate + NAD+ <=> D-Fructuronate + H+ + NADH  (cytosol)
   Genes: SAG0122_RS114075

10. glucuronate isomerase (D-galacturonate), EC 5.3.1.12
   D-Galacturonate <=> D-Tagaturonate  (cytosol)
   Genes: SAG0122_RS114085 or WP_000143780.1

11. D-mannonate hydrolyase, EC 4.2.1.8
   D-Mannonate => 2-Dehydro-3-deoxy-D-gluconate + H2O  (cytosol)
   Genes: WP_000426047.1 or SAG0122_RS114080

12. 2-dehydro-3-deoxygluconokinase, EC 2.7.1.178, 2.7.1.45
   2-Dehydro-3-deoxy-D-gluconate + ATP => 2-Dehydro-3-deoxy-D-gluconate 6-phosphate + ADP + H+  (cytosol)
   Genes: SAG0122_RS112270 or SAG0122_RS110695

13. 2-deoxy-D-gluconate 3-dehydrogenase
   2-Dehydro-3-deoxy-D-gluconate + NAD+ <=> 2,5-Diketo-3-deoxy-D-gluconate + H+ + NADH  (cytosol)
   Genes: SAG0122_RS112260

14. L-ribulose-5-phosphate 3-epimerase, EC 5.1.3.22, 5.-.-.-
   L-Ribulose 5-phosphate <=> L-Xylulose 5-phosphate  (cytosol)
   Genes: 1154846.3.1557_38.peg

15. L-ribulose-phosphate 4-epimerase, EC 5.1.3.4
   L-Ribulose 5-phosphate <=> D-xylulose 5-phosphate(2-)  (cytosol)
   Genes: SAG0122_RS112065 or WP_001129976.1

16. Rhamnulose-1-phosphate aldolase (xylulose-1-phosphate), EC 4.1.2.19
   L-Xylulose 1-phosphate => Dihydroxyacetone phosphate + glycolaldehyde  (cytosol)
   Genes: SAG0122_RS112015

17. UDP galactose:undecaprenyl-phosphate galactose phosphotransferase
   Undecaprenyl phosphate + UDP-D-galactose(2-) <=> alpha-D-Galactosyl-diphosphoundecaprenol + UMP  (cytosol)
   Genes: SAG0122_RS118515

18. UDP-glucose 4,6-hydro-lyase (UDP-4-dehydro-6-deoxy-D-glucose-forming)
   UDPglucose <=> H2O + UDP-4-dehydro-6-deoxy-D-glucose  (cytosol)
   Genes: WP_000426047.1 or SAG0122_RS114080

19. xylose isomerase, EC 5.3.1.5
   aldehydo-D-xylose <=> D-xylulose  (cytosol)
   Genes: WP_000148895.1 or SAG0122_RS117880

Genes: WP_001270882.1, SAG0122_RS116995, WP_001294263.1, SAG0122_RS111515, SAG0122_RS112690, SAG0122_RS112270, SAG0122_RS110695, SAG0122_RS112260, WP_001238953.1, WP_000139171.1, WP_000240197.1, WP_000143780.1, SAG0122_RS114085, SAG0122_RS114075, WP_000426047.1, SAG0122_RS114080, 1154846.3.1557_38.peg, SAG0122_RS112065, WP_001129976.1, SAG0122_RS112015, SAG0122_RS118515, WP_000148895.1, SAG0122_RS117880

Subsystem: Pentose and glucuronate interconversions